UMP biosynthesis I in an organism or community that the file does not name
Subsystem of GCA_001025215.1 (dienerlab/2026_strain_course), a genome-scale metabolic model of an organism or community that the file does not name. It holds 8 reactions and 7 genes.

1. hydrogen-carbonate:L-glutamine amido-ligase (ADP-forming, carbamate-phosphorylating) (rxn00414_c0), EC 6.3.5.5
   H2O + 2 ATP + L-Glutamine + H2CO3 => Phosphate + 2 H+ + 2 ADP + L-Glutamate + Carbamoylphosphate  (cytosol)
   Genes: AP012330_1_580 and AP012330_1_581
   KEGG R00575; MetaNetX MNXR96485

2. Carbamoyl-phosphate:L-aspartate carbamoyltransferase (rxn01018_c0), EC 2.1.3.2
   Carbamoylphosphate + L-Aspartate <=> Phosphate + H+ + N-Carbamoyl-L-aspartate  (cytosol)
   Genes: AP012330_1_855
   KEGG R01397; MetaNetX MNXR96080

3. (S)-Dihydroorotate amidohydrolase (rxn01465_c0), EC 3.5.2.3
   H2O + S-Dihydroorotate <=> H+ + N-Carbamoyl-L-aspartate  (cytosol)
   Genes: AP012330_1_857
   KEGG R01993; MetaNetX MNXR97428

4. rxn07456 (rxn07456_c0), EC 6.3.5.5
   2 ATP + NH3 + H2CO3 => Phosphate + 2 H+ + 2 ADP + Carbamoylphosphate  (cytosol)
   Genes: AP012330_1_580 and AP012330_1_581
   KEGG R07641; MetaNetX MNXR96486

5. (S)-dihydroorotate:quinone oxidoreductase (rxn08335_c0), EC 1.3.98.1
   S-Dihydroorotate + Ubiquinone-8 => Orotate + Ubiquinol-8  (cytosol)

6. Orotidine-5'-phosphate:diphosphate phospho-alpha-D-ribosyl-transferase (rxn01362_c0), EC 2.4.2.10
   PRPP + Orotate => PPi + H+ + Orotidylic acid  (cytosol)
   Genes: AP012330_1_861
   KEGG R01870; MetaNetX MNXR102231

7. orotidine-5'-phosphate carboxy-lyase (UMP-forming) (rxn00710_c0), EC 4.1.1.23
   H+ + Orotidylic acid => CO2 + UMP  (cytosol)
   Genes: AP012330_1_582 or AP012330_1_858
   KEGG R00965; MetaNetX MNXR102190

8. 5-fluorouridine monophosphate:diphosphate phospho-alpha-D-ribosyl-transferase (rxn11759_c0), EC 2.4.2.10
   PRPP + 5-FU => PPi + 5-Fluorouridine monophosphate  (cytosol)
   Genes: AP012330_1_861
   KEGG R08231; MetaNetX MNXR95071

Genes: AP012330_1_580, AP012330_1_581, AP012330_1_582, AP012330_1_858, AP012330_1_855, AP012330_1_861, AP012330_1_857